Central Metabolism in an organism or community that the file does not name
Subsystem of iFpraus_v_1_0 (TimBlokker/Metabolic_modeling), a genome-scale metabolic model of an organism or community that the file does not name. It holds 26 reactions and 41 genes.

1. alcohol dehydrogenase (glycerol) (ALCD19), EC 1.1.1.1
   proton + Nicotinamide adenine dinucleotide - reduced + D-Glyceraldehyde ⇌ Nicotinamide adenine dinucleotide + Glycerol  (cytoplasm)
   Genes: FAEPRAA2165_02518

2. alcohol dehydrogenase (ethanol) (ALCD2x), EC 1.1.1.1
   Nicotinamide adenine dinucleotide + Ethanol ⇌ proton + Acetaldehyde + Nicotinamide adenine dinucleotide - reduced  (cytoplasm)
   Genes: FAEPRAA2165_02518

3. acetaldehyde dehydrogenase (acetylating) (ACALD), EC 1.2.1.10
   Coenzyme A + Acetaldehyde + Nicotinamide adenine dinucleotide ⇌ proton + Acetyl-CoA + Nicotinamide adenine dinucleotide - reduced  (cytoplasm)
   Genes: FAEPRAA2165_02518

4. pyruvate dehydrogenase (dihydrolipoamide) reversible (PDHbr), EC 2.3.1.12, 2.3.1.168
   Coenzyme A + S-Acetyldihydrolipoamide ⇌ Acetyl-CoA + Dihydrolipoamide  (cytoplasm)
   Genes: FAEPRAA2165_02921

5. phosphotransacetylase (PTAr), EC 2.3.1.8
   hydrogenphosphate + Acetyl-CoA ⇌ Coenzyme A + Acetyl phosphate  (cytoplasm)
   Genes: FAEPRAA2165_01225

6. acetate kinase (ACKr), EC 2.7.2.1
   ATP(4-) + Acetate ⇌ ADP + Acetyl phosphate  (cytoplasm)
   Genes: FAEPRAA2165_02497

7. pyruvate dehydrogenase (dihydrolipoamide dehydrogenase) (PDHc)
   Nicotinamide adenine dinucleotide + Dihydrolipoamide → proton + Nicotinamide adenine dinucleotide - reduced + Lipoamide  (cytoplasm)
   Genes: FAEPRAA2165_02921

8. pyruvate dehydrogenase (lipoamide) (PDHa), EC 1.2.4.1
   proton + pyruvate + Lipoamide → CO2 + S-Acetyldihydrolipoamide  (cytoplasm)
   Genes: FAEPRAA2165_02921

9. ATP synthase (four protons for one ATP) (ATPS4)
   4 proton [extracellular] + hydrogenphosphate [cytoplasm] + ADP [cytoplasm] → H2O [cytoplasm] + 3 proton [cytoplasm] + ATP(4-) [cytoplasm]
   Genes: FAEPRAA2165_00704 and FAEPRAA2165_00705 and FAEPRAA2165_00707 and FAEPRAA2165_00709 and FAEPRAA2165_00710 and FAEPRAA2165_00711 and FAEPRAA2165_00703 and FAEPRAA2165_01799 and FAEPRAA2165_01800 and FAEPRAA2165_01801 and FAEPRAA2165_00708 and FAEPRAA2165_01802 and FAEPRAA2165_01803 and FAEPRAA2165_01804

10. pyruvate carboxylase (PC), EC 6.4.1.1
   ATP(4-) + Bicarbonate + pyruvate → proton + hydrogenphosphate + ADP + Oxaloacetate  (cytoplasm)
   Genes: FAEPRAA2165_01538

11. oxaloacetate decarboxylase (OAADC), EC 4.1.1.3
   proton + Oxaloacetate → CO2 + pyruvate  (cytoplasm)
   Genes: FAEPRAA2165_01390 or (FAEPRAA2165_03365 and FAEPRAA2165_03366)

12. D-lactate dehydrogenase (LDH_D), EC 1.1.1.28
   Nicotinamide adenine dinucleotide + D-Lactate ⇌ proton + Nicotinamide adenine dinucleotide - reduced + pyruvate  (cytoplasm)
   Genes: FAEPRAA2165_01388

13. pyruvate formate lyase (PFL), EC 2.3.1.54
   Coenzyme A + pyruvate → Acetyl-CoA + Formate  (cytoplasm)
   Genes: FAEPRAA2165_02890 and FAEPRAA2165_02891

14. formate dehydrogenase (FDH), EC 1.2.1.2
   Nicotinamide adenine dinucleotide + Formate → CO2 + Nicotinamide adenine dinucleotide - reduced  (cytoplasm)
   Genes: FAEPRAA2165_01275

15. Pyruvate-flavodoxin oxidoreductase, irreversible (POR4i), EC 1.2.7.1
   proton + Coenzyme A + pyruvate + Oxidized ferredoxin → CO2 + Acetyl-CoA + Reduced ferredoxin  (cytoplasm)
   Genes: FAEPRAA2165_00243

16. Conversion of crotonoyl-CoA to butyryl-CoA by Bcd-Etf complex (BTCOADH)
   2 proton + 2 Nicotinamide adenine dinucleotide - reduced + Oxidized ferredoxin + Crotonoyl-CoA ⇌ Butanoyl-CoA + 2 Nicotinamide adenine dinucleotide + Reduced ferredoxin  (cytoplasm)
   Genes: FAEPRAA2165_01581

17. Ferredoxin:NAD oxidoreductase, generating a proton motive force (FDNADOX_H)
   Nicotinamide adenine dinucleotide [cytoplasm] + Reduced ferredoxin [cytoplasm] ⇌ proton [extracellular] + Nicotinamide adenine dinucleotide - reduced [cytoplasm] + Oxidized ferredoxin [cytoplasm]
   Genes: (FAEPRAA2165_02985 or FAEPRAA2165_02635) and FAEPRAA2165_02986 and FAEPRAA2165_02987 and (FAEPRAA2165_02988 or FAEPRAA2165_02634) and FAEPRAA2165_02989 and FAEPRAA2165_02990

18. Glycolate oxidase (GLYCTO1), EC 1.1.3.15
   O2 + Glycolate → Glyoxylate + Hydrogen peroxide  (cytoplasm)
   Genes: FAEPRAA2165_01935

19. malic enzyme (NAD) (ME1), EC 1.1.1.38, 1.1.1.39
   Nicotinamide adenine dinucleotide + L-Malate → CO2 + Nicotinamide adenine dinucleotide - reduced + pyruvate  (cytoplasm)
   Genes: FAEPRAA2165_03473

20. methylglyoxal synthase (MGSA), EC 4.2.3.3
   Dihydroxyacetone phosphate → hydrogenphosphate + Methylglyoxal  (cytoplasm)
   Genes: FAEPRAA2165_01421 or FAEPRAA2165_01565

21. NADH: quinone oxidoreductase, Na+-translocating (NADH_NAT), EC 1.6.5.8
   Nicotinamide adenine dinucleotide - reduced [cytoplasm] + Sodium [cytoplasm] + Ubiquinone-8 [cytoplasm] ⇌ Nicotinamide adenine dinucleotide [cytoplasm] + Sodium [extracellular] + Ubiquinol-8 [cytoplasm]
   Genes: FAEPRAA2165_02989

22. Extracellular electron shuttle, riboflavin to cysteine, F. prausnitzii specific (ESHCYS2_FPe)
   L-cystine + Reduced riboflavin → 2 L-Cysteine + Riboflavin  (extracellular)

23. Extracellular electron shuttle, cysteine to oxygen, F. prausnitzii specific (ESHCYS_FPe)
   4 L-Cysteine + O2 → 2 L-cystine + 2 H2O  (extracellular)

24. flavin reductase (NAD), extracellular (FLVRxe)
   proton [cytoplasm] + Nicotinamide adenine dinucleotide - reduced [cytoplasm] + Riboflavin [extracellular] → Nicotinamide adenine dinucleotide [cytoplasm] + Reduced riboflavin [extracellular]
   Genes: FAEPRAA2165_00362

25. Extracellular electron shuttle, riboflavin to glutathione, F. prausnitzii specific (ESHGLU2_FPe)
   Reduced riboflavin + Oxidized glutathione → Riboflavin + 2 Reduced glutathione  (extracellular)

26. Extracellular electron shuttle, glutathione to oxygen, F. prausnitzii specific (ESHGLU_FPe)
   O2 + 4 Reduced glutathione → 2 H2O + 2 Oxidized glutathione  (extracellular)

Genes: FAEPRAA2165_02518, FAEPRAA2165_02497, FAEPRAA2165_00704, FAEPRAA2165_00705, FAEPRAA2165_00707, FAEPRAA2165_00709, FAEPRAA2165_00710, FAEPRAA2165_00711, FAEPRAA2165_00703, FAEPRAA2165_01799, FAEPRAA2165_01800, FAEPRAA2165_01801, FAEPRAA2165_00708, FAEPRAA2165_01802, FAEPRAA2165_01803, FAEPRAA2165_01804, FAEPRAA2165_01581, FAEPRAA2165_01275, FAEPRAA2165_02985, FAEPRAA2165_02635, FAEPRAA2165_02986, FAEPRAA2165_02987, FAEPRAA2165_02988, FAEPRAA2165_02634, FAEPRAA2165_02989, FAEPRAA2165_02990, FAEPRAA2165_00362, FAEPRAA2165_01935, FAEPRAA2165_01388, FAEPRAA2165_03473, FAEPRAA2165_01421, FAEPRAA2165_01565, FAEPRAA2165_01390, FAEPRAA2165_03365, FAEPRAA2165_03366, FAEPRAA2165_01538, FAEPRAA2165_02921, FAEPRAA2165_02890, FAEPRAA2165_02891, FAEPRAA2165_00243, FAEPRAA2165_01225